Stanieria-Cyanosphaera (paromita98/RECONSTRUCTION-OF-GENOME-SCALE-METABOLIC-MODEL): NADH to cytochrome bd oxidase electron transfer I
Organism: Stanieria cyanosphaera
3 reactions and 7 genes.

1. quinone reductase (rxn05747_c0), EC 1.6.5.2
   H+ + NADH + Menaquinone 7 => NAD + mql7  (cytosol)

2. NADH:ubiquinone oxidoreductase (rxn06108_c0), EC 1.6.5.9
   H+ + NADH + Q => NAD + QH2  (cytosol)
   Genes: NC_019748_1_1359953_1361935 and (NC_019748_1_2113898_2115049 or NC_019748_1_3245483_3243987 or NC_019748_1_378154_379506 or NC_019748_1_3796921_3798063 or NC_019748_1_4740778_4739333) and NC_019748_1_965586_964648

3. quinone reductase (rxn08976_c0), EC 1.6.5.2
   H+ + NADH + 2-Demethylmenaquinone 8 => NAD + 2-Demethylmenaquinol 8  (cytosol)